One subsystem of Model Exported from COBRA Toolbox (LucaKristinas/msc-thesis-metabolism-to-ecology), a genome-scale metabolic model of an organism or community that the file does not name: 5 reactions and 7 genes.

1. UDPglucose 4-epimerase, EC 5.1.3.2
   UDPglucose <-> UDPgalactose  (cytosol)
   Genes: I3242_08290 or I3242_08435

2. UDPglucose--hexose-1-phosphate uridylyltransferase, EC 2.7.7.12
   alpha-D-Galactose 1-phosphate + UDPglucose <-> D-Glucose 1-phosphate + UDPgalactose  (cytosol)
   Genes: I3242_02060 or I3242_08440

3. N-acetylglucosamine-6-phosphate-deacetylase, EC 3.5.1.25
   H2O + N-Acetyl-D-glucosamine 6-phosphate -> Acetate + D-Glucosamine 6-phosphate  (cytosol)
   Genes: I3242_06575

4. glucosamine-6-phosphate deaminase, EC 3.5.99.6
   H2O + D-Glucosamine 6-phosphate -> Ammonium + D-Fructose 6-phosphate  (cytosol)
   Genes: I3242_06580

5. phosphoacetylglucosamine mutase, EC 5.4.2.3
   N-Acetyl-D-glucosamine 6-phosphate <-> N-Acetyl-D-glucosamine 1-phosphate  (cytosol)
   Genes: I3242_02195

Subsystem: Lacto-N-biose